Phenylalanine metabolism in Eubacterium hallii L2-7
Subsystem of AGORA 1.03 Eubacterium hallii L2-7, a genome-scale metabolic model of Eubacterium hallii L2-7. It holds 11 reactions and 15 genes.

- L-Arogenate + H+ => CO2 + H2O + L-phenylalanine in the cytosol. L-Arogenate hydro-lyase (EC 4.2.1.51, 4.2.1.91), encoded by g.1364.peg.2831.
- 2-Oxoglutarate + L-phenylalanine <=> L-glutamate(1-) + keto-phenylpyruvate in the cytosol. Phenylalanine Transaminase (EC 2.6.1.1, 2.6.1.5, 2.6.1.57), encoded by (g.1364.peg.885 or g.1364.peg.2151) or (g.1364.peg.410 and unknown gene).
- D-Erythrose 4-phosphate + H2O + Phosphoenolpyruvate => 2-Dehydro-3-deoxy-D-arabino-heptonate 7-phosphate + phosphate in the cytosol. 3-deoxy-D-arabino-heptulosonate 7-phosphate synthetase (EC 2.5.1.54), encoded by unknown genes and g.1364.peg.2409.
- 2-Dehydro-3-deoxy-D-arabino-heptonate 7-phosphate => 3-Dehydroquinate + phosphate in the cytosol. 3-dehydroquinate synthase (EC 4.2.3.4), encoded by g.1364.peg.996.
- 3-Dehydroquinate => 3-Dehydroshikimate + H2O in the cytosol. 3-dehydroquinate dehydratase, irreversible (EC 4.2.1.10), encoded by g.1364.peg.480.
- 3-Dehydroshikimate + H+ + NADPH <=> NADP+ + Shikimate in the cytosol. shikimate dehydrogenase (EC 1.1.1.25, 1.1.1.282), encoded by g.1364.peg.1140 or (g.1364.peg.418 or g.1364.peg.2794 or g.1364.peg.2549).
- ATP + Shikimate => ADP + H+ + Shikimate 5-phosphate in the cytosol. shikimate kinase (EC 2.7.1.71), encoded by g.1364.peg.1453 or g.1364.peg.583.
- Phosphoenolpyruvate + Shikimate 5-phosphate <=> 5-O-(1-Carboxyvinyl)-3-phosphoshikimate + phosphate in the cytosol. 3-phosphoshikimate 1-carboxyvinyltransferase (EC 2.5.1.19), encoded by unknown gene.
- 5-O-(1-Carboxyvinyl)-3-phosphoshikimate => chorismate + phosphate in the cytosol. chorismate synthase (EC 4.2.3.5), encoded by g.1364.peg.836.
- L-Arogenate + Oxaloacetate <=> L-aspartate(1-) + Prephenate in the cytosol. L-arogenate:2-oxoglutarate aminotransferase, encoded by g.1364.peg.885 or g.1364.peg.2151.
- H+ + Prephenate => CO2 + H2O + keto-phenylpyruvate in the cytosol. prephenate dehydratase (EC 4.2.1.51, 4.2.1.91), encoded by g.1364.peg.50 or g.1364.peg.2831.